Model Exported from COBRA Toolbox (emilpaulitz/PCM): Histidine metabolism
Organism: Arabidopsis thaliana
10 reactions and 8 genes.

1. 1-(5-phospho-D-ribosyl)-ATP:diphosphate phospho-alpha-D-ribosyl-transferase, EC 2.4.2.17
   Diphosphate, Pyrophosphate + 1-(5-Phospho-D-ribosyl)-ATP <=> Adenosine 5-triphosphate + 6 H+, proton + 5-Phosphoribosyl 1-pyrophosphate  (chloroplast)
   Genes: HYC85_002740

2. L-histidinol:NAD+ oxidoreductase, EC 1.1.1.23
   Nicotinamide adenine dinucleotide + L-histidinol <=> Nicotinamide adenine dinucleotide - reduced + H+, proton + L-histidinal  (chloroplast)
   Genes: lcl_JACBKZ010000004.1_prot_KAF5952440.1_1320 or lcl_JACBKZ010000008.1_prot_KAF5944617.1_1310

3. 5-Amino-2-oxopentanoate:2-oxoglutarate aminotransferase, EC 2.6.1.9
   alpha-Ketoglutarate, 2-Oxoglutarate + H+, proton + L-Histidinol phosphate <=> Glutamate + 3-(Imidazol-4-yl)-2-oxopropyl phosphate  (chloroplast)
   Genes: HYC85_017090

4. L-histidinal:NAD+ oxidoreductase, EC 1.1.1.23
   H2O, water + Nicotinamide adenine dinucleotide + L-histidinal => Nicotinamide adenine dinucleotide - reduced + H+, proton + L-Histidine  (chloroplast)
   Genes: lcl_JACBKZ010000004.1_prot_KAF5952440.1_1320 or lcl_JACBKZ010000008.1_prot_KAF5944617.1_1310

5. L-histidinol-phosphate phosphohydrolase, EC 3.1.3.15
   H2O, water + L-Histidinol phosphate => Orthophosphate + 2 H+, proton + L-histidinol  (chloroplast)

6. D-erythro-1-(Imidazol-4-yl)glycerol 3-phosphate hydro-lyase, EC 4.2.1.19
   D-erythro-1-(Imidazol-4-yl)glycerol 3-phosphate => H2O, water + 3-(Imidazol-4-yl)-2-oxopropyl phosphate  (chloroplast)
   Genes: lcl_JACBKZ010000009.1_prot_KAF5941758.1_358 or lcl_JACBKZ010000009.1_prot_KAF5943060.1_1660

7. Phosphoribosyl-ATP pyrophosphohydrolase, EC 3.6.1.31
   H2O, water + 1-(5-Phospho-D-ribosyl)-ATP => Diphosphate, Pyrophosphate + 3 H+, proton + Phosphoribosyl-AMP  (chloroplast)

8. 1-(5-phospho-D-ribosyl)-AMP 1,6-hydrolase, EC 3.5.4.19
   H2O, water + Phosphoribosyl-AMP => 5-(5-Phospho-D-ribosylaminoformimino)-1-(5-phosphoribosyl)-imidazole-4-carboxamide  (chloroplast)

9. N-(5'-phospho-D-ribosylformimino)-5-amino-1- (5''-phospho-D-ribosyl)-4-imidazolecarboxamide ketol-isomerase;, EC 5.3.1.16
   5-(5-Phospho-D-ribosylaminoformimino)-1-(5-phosphoribosyl)-imidazole-4-carboxamide => N-(5'-Phospho-D-1'-ribulosylformimino)-5-amino-1-(5''-phospho-D-ribosyl)-4-imidazolecarboxamide  (chloroplast)
   Genes: HYC85_006887

10. 5-[(5-phospho-1-deoxy-D-ribulos-1-ylamino)methylideneamino]-1-(5-phospho-beta-D-ribosyl)imidazole-4-carboxamide D-erythro-1-(imidazol-4-yl)glycerol 3-phosphate-lyase (L-glutamine-hydrolysing; 5-amino-1-(5-phospho-beta-D-ribosyl)imidazole-4-carboxamide-forming), EC 4.3.2.10
   Glutamine + N-(5'-Phospho-D-1'-ribulosylformimino)-5-amino-1-(5''-phospho-D-ribosyl)-4-imidazolecarboxamide => Glutamate + 3 H+, proton + D-erythro-1-(Imidazol-4-yl)glycerol 3-phosphate + 5-amino-1-(5-phospho-D-ribosyl)imidazole-4-carboxamide  (chloroplast)
   Genes: lcl_JACBKZ010000005.1_prot_KAF5949433.1_197